Path2Models BMID000000140857: Glucosinolate biosynthesis
Organism: Lactococcus lactis subsp. lactis (strain IL1403)
3 reactions and 2 genes.
The model assigns no subsystems; reactions are grouped by the KEGG pathway of their KEGG reaction, so a group may be only a fragment of its pathway. Arrows are two-way because the pipeline did not curate directions.

1. L-Valine:2-oxoglutarate aminotransferase (MNXR32586_i), EC 2.6.1.42, 2.6.1.6
   3-methyl-2-oxobutanoate + L-glutamate <-> L-valine zwitterion + 2-oxoglutarate  (intracellular)
   Genes: L0086 or L162604

2. L-Isoleucine:2-oxoglutarate aminotransferase (MNXR31743_i), EC 2.6.1.42, 2.6.1.67
   2-oxoglutarate + L-isoleucine zwitterion <-> (S)-3-methyl-2-oxovalerate + L-glutamate  (intracellular)
   Genes: L0086

3. L-Leucine:2-oxoglutarate aminotransferase (MNXR31792_i), EC 2.6.1.42, 2.6.1.6, 2.6.1.67
   4-methyl-2-oxopentanoate + L-glutamate <-> L-leucine zwitterion + 2-oxoglutarate  (intracellular)
   Genes: L0086

Genes: L0086, L162604